One subsystem of SRR9220317.asm1 (Gibbons-Lab/2021_microbiome_course_data), a genome-scale metabolic model of an organism or community that the file does not name: 13 reactions and 12 genes.
The model file names no subsystems; reactions are grouped by the subsystem or pathway that their identifiers have in BiGG, VMH, KEGG or MetaCyc, so a group may be only a fragment of its pathway.

- 3-Sulfino-L-alanine + 2-Oxoglutarate + H+ <=> 3-Sulfinopyruvate + L-Glutamate in the cytosol. 3-sulfino-alanine transaminase (irreversible) (EC 2.6.1.1), encoded by k141_23_306.
- Cys Gly + H2O => L-Cysteine + Glycine in the cytosol. Alanyl aminopeptidase (cys-gly) (EC 3.4.11.1, 3.4.11.2, 3.4.11.23, 3.4.13.-, 3.4.13.18), encoded by k141_13_4 or k141_26_61.
- L-Cysteine + H2O => Hydrogen sulfide + Ammonium + Pyruvate in the cytosol. Cysteine Desulfhydrase (EC 4.4.1.1, 4.4.1.28, 4.4.1.8), encoded by k141_17_11 or k141_17_227 or k141_17_64 or k141_8_53.
- O-Acetyl-L-serine + Hydrogen sulfide => Acetate + L-Cysteine + H+ in the cytosol. Cysteine synthase (EC 2.5.1.47, 2.5.1.65), encoded by k141_17_228 or k141_17_97.
- L-Cysteine <=> L-Alanine + Sulfur in the cytosol. Cysteine desulfurase, encoded by k141_7_38.
- 2-Oxoglutarate + L-Cysteine => L-Glutamate + Mercaptopyruvate in the cytosol. Cysteine transaminase (EC 2.6.1.1, 2.6.1.3), encoded by k141_23_306 or k141_8_9.
- O-Acetyl-L-serine + Hydrogen sulfide => Acetate + L-Cysteine + H+ in the cytosol. Cysteine synthase (EC 2.5.1.47, 2.5.1.65), encoded by k141_17_228.
- 3-Sulfino-L-alanine + 2-Oxoglutarate + H+ => 3-Sulfinopyruvate + L-Glutamate in the cytosol. ASPA2, encoded by k141_23_306.
- 3'-Phosphoadenylyl sulfate + Reduced thioredoxin => 2 H+ + Adenosine 3',5'-bisphosphate + Sulfite + Oxidized thioredoxin in the cytosol. Phosphoadenylyl-sulfate reductase (thioredoxin) (EC 1.8.4.8), encoded by k141_14_44.
- Acetyl-CoA + L-Serine <=> O-Acetyl-L-serine + CoA in the cytosol. Serine O-acetyltransferase (EC 2.3.1.30), no gene assigned.
- O-Acetyl-L-serine + Reduced thioredoxin + Thiosulfate => Acetate + L-Cysteine + H+ + Sulfite + Oxidized thioredoxin in the cytosol. Cysteine synthase  Thiosulfate (EC 2.5.1.47, 2.5.1.49, 4.2.99.8), encoded by k141_17_228 or k141_17_97.
- O-Acetyl-L-serine + Thiosulfate => Acetate + S-Sulfo-L-cysteine in the cytosol. O-acetyl-L-serine sulfhydrylase (EC 2.5.1.47), encoded by k141_17_11 or k141_17_228.
- 2 Reduced glutathione + S-Sulfo-L-cysteine => L-Cysteine + Oxidized glutathione + H+ + Sulfite in the cytosol. S-sulfo-L-cysteine sulfite lyase, no gene assigned.

Subsystem: Cysteine Metabolism